SRR9275549.asm1 (Gibbons-Lab/2021_microbiome_course_data), a genome-scale metabolic model of an organism or community that the file does not name: subsystems with one or two reactions
The model file names no subsystems; reactions are grouped by the subsystem or pathway that their identifiers have in BiGG, VMH, KEGG or MetaCyc, so a group may be only a fragment of its pathway.

- H+ + L-Lactaldehyde + NADPH <=> 1,3-Propanediol + NADP+ in the cytosol. 1,3-propanediol dehydrogenase, encoded by k141_49_86.
Subsystem: Alternate Carbon

- 2-Dehydropantoate <=> 3-Methyl-2-oxobutanoate + Formaldehyde in the cytosol. 2-dehydropantoate formaldehyde-lyase (3-methyl-2-oxobutanoate-forming) (EC 2.1.2.11, 4.1.2.12), encoded by k141_87_20.
- Beta-Alanine + ATP + (R)-Pantoate => AMP + H+ + (R)-Pantothenate + Diphosphate in the cytosol. Pantoate---beta-alanine ligase (EC 6.3.2.1), encoded by k141_126_57.
Subsystem: Pantothenate and CoA biosynthesis

- 2-Oxoglutarate + H+ + Isochorismate <=> 2-Succinyl-6-hydroxy-2,4-cyclohexadiene-1-carboxylate + CO2 + Pyruvate in the cytosol. 2 succinyl 6 hydroxy 2 4 cyclohexadiene 1 carboxylate synthase (EC 2.2.1.9, 2.5.1.64, 4.1.1.71, 4.1.3.-, 4.2.99.20), encoded by k141_88_160.
- All-trans-Heptaprenyl diphosphate + Isopentenyl diphosphate => All-trans-Octaprenyl diphosphate + Diphosphate in the cytosol. R05611, no gene assigned.
Subsystem: Ubiquinone and other terpenoid-quinone biosynthesis

- CoA + 3-Oxoadipyl-CoA => Acetyl-CoA + Succinyl-CoA in the cytosol. 3-oxoadipyl-CoA thiolase (EC 2.3.1.16, 2.3.1.174), no gene assigned.
- 4-Carboxymuconolactone + H+ => 5-Oxo-4,5-dihydrofuran-2-acetate + CO2 in the cytosol. 4 carboxymuconolactone decarboxylase (EC 4.1.1.44), encoded by k141_6_10.
Subsystem: Benzoate degradation

- 4-Aminobutanal + H2O + NADP+ <=> 4-Aminobutanoate + 2 H+ + NADPH in the cytosol. 4-Aminobutyraldehyde:NAD+ oxidoreductase (EC 1.2.1.3), encoded by k141_48_208.
Subsystem: Urea cycle and metabolism of amino groups

- 4-Hydroxyphenylacetaldehyde + H2O + NAD+ <=> 4-Hydroxyphenylacetate + 2 H+ + NADH in the cytosol. Aldehyde dehydrogenase  4 hydroxyphenylacetaldehyde  NAD (EC 1.2.1.53), encoded by k141_102_31.
- 5-Carboxy-2-oxohept-3-enedioate + H+ => 2-Hydroxyhepta-2-4-dienedioate + CO2 in the cytosol. OPET decarboxylase, encoded by k141_97_21.
Subsystem: Aromatic Acid Breakdown

- 4-Hydroxy-benzyl alcohol + NAD+ <=> 4-Hydroxybenzaldehyde + H+ + NADH in the cytosol. 4 hydroxy benzyl alcohol dehydrogenase, no gene assigned.
Subsystem: Cofactor and Prosthetic Group Biosynthesis, Thiamine Metabolism

- Acetoacetyl-CoA + H+ + NADPH <=> (R)-3-Hydroxybutyryl-CoA + NADP+ in the cytosol. Acetoacetyl CoA reductase (EC 1.1.1.36), encoded by k141_62_56.
Subsystem: PHB byosynthesis

- Alpha-L-Arabinan (3 subunits) + 2 H2O => 3 L-Arabinose in the extracellular space. Alpha-N-arabinofuranosidase, encoded by k141_23_66.
Subsystem: Pentose and glucuronate interconversions

- R Acetoin + CoA + NAD+ => Acetaldehyde + Acetyl-CoA + H+ + NADH in the cytosol. Acetoin dehydrogenase, encoded by k141_104_226.
Subsystem: Alternate Carbon, Butanediol Metabolism

- Adenosyl cobinamide + H2O <=> Adenosyl-cobyric acid + 1-Aminopropan-2-ol in the cytosol. MNXR85327 (EC 3.5.1.90), no gene assigned.
Subsystem: Vitamins & Cofactor Biosynthesis

- 2-Aminoethylphosphonate + Pyruvate => Phosphonoacetaldehyde + L-Alanine + H+ in the cytosol. 2 aminoethylphosphonate pyruvate transaminase (EC 2.6.1.37), encoded by k141_38_53.
- Phosphonoacetaldehyde + H2O => Acetaldehyde + Phosphate in the cytosol. Phosphonoacetaldehyde hydrolase (EC 3.11.1.1), encoded by k141_38_53 or k141_38_54.
Subsystem: aminophosphonate metabolism

- 2-Aminoethylphosphonate + Pyruvate <=> L-Alanine + Phosphonoacetaldehyde + H+ in the cytosol. 2 aminoethylphosphonate pyruvate transaminase, encoded by k141_38_53.
- H2O + Phosphonoacetaldehyde => Acetaldehyde + Phosphate in the cytosol. Phosphonoacetaldehyde hydrolase, encoded by k141_38_54.
Subsystem: Phosphonate and phosphinate metabolism

- 5-amino-1-(5-phospho-D-ribosyl)imidazole + H2O => 4-Amino-5-hydroxymethyl-2-methylpyrimidine + Glycolaldehyde + 0.5 O2 + Phosphate in the cytosol. 4 amino 5 hydroxymethyl 2 methylpyrimidine synthetase, encoded by k141_81_25.
- Dethiobiotin + 2 Sulfur => Biotin + Hydrogen sulfide in the cytosol. Biotin synthase (EC 2.8.1.6), encoded by k141_87_49.
Subsystem: Coenzymes and prosthetic groups

- O Acetyl L homoserine + Hydrogen sulfide => Acetate + L-Homocysteine + H+ in the cytosol. O-aceytlhomoserine thiol lyase, encoded by k141_174_95.
Subsystem: Amino acid metabolism: Cysteine and Methionine metabolism

- 5-amino-1-(5-phospho-D-ribosyl)imidazole + ATP + CO2 + H2O => 5-amino-1-(5-phospho-D-ribosyl)imidazole-4-carboxylate + ADP + 2 H+ + Phosphate in the cytosol. Phosphoribosylaminoimidazole carboxylase  ATP dependent, encoded by k141_74_15.
- ATP + Glycine + 5-Phospho-beta-D-ribosylamine <=> ADP + N1-(5-Phospho-D-ribosyl)glycinamide + H+ + Phosphate in the cytosol. Phosphoribosylamine---glycine ligase (EC 6.3.4.13), encoded by k141_104_211.
Subsystem: Purine metabolism (De novo)

- 5-amino-1-(5-phospho-D-ribosyl)imidazole + CO2 <=> 5-amino-1-(5-phospho-D-ribosyl)imidazole-4-carboxylate + H+ in the cytosol. Phosphoribosylaminoimidazole carboxylase (EC 4.1.1.21), encoded by k141_74_15 or (k141_74_15 and k141_87_43).
Subsystem: IMP Biosynthesis

- D-Glyceraldehyde + H+ + NADPH <=> Glycerol + NADP+ in the cytosol. Alcohol dehydrogenase  glycerol  NADP (EC 1.1.1.2, 1.1.1.21, 1.1.1.372, 1.1.1.72), encoded by k141_104_4 or k141_58_69.
- D-Glyceraldehyde + H2O + NAD+ => (R)-Glycerate + 2 H+ + NADH in the cytosol. D-Glyceraldehyde dehydrogenase (EC 1.2.1.3), encoded by k141_48_208.
Subsystem: Glycerolipid metabolism

- H+ + NADH + Propanal <=> NAD+ + 1-Propanol in the cytosol. Alcohol dehydrogenase Propanal (EC 1.1.1.1, 1.1.1.2, 1.1.1.202, 1.1.1.21, 1.1.1.51), encoded by k141_58_69 or k141_95_19.
Subsystem: 1 2 Propanediol Catabolism

- H2O + Indole 3 acetaldehyde + NAD+ => 2 H+ + Indole 3 acetate + NADH in the cytosol. Aldehyde dehydrogenase (indole-3-acetaldehyde, NAD) (EC 1.2.1.3), encoded by k141_102_31 or k141_48_208.
- 2-Oxoglutarate + L-Tryptophan <=> L-Glutamate + Indolepyruvate in the cytosol. Tryptophan transaminase (EC 2.6.1.27), encoded by k141_155_21 or k141_49_21.
Subsystem: Tryptophan metabolism

- H2O + (S)-Methylmalonate semialdehyde + NAD+ <=> 2 H+ + Methylmalonate + NADH in the cytosol. ALDH_1, no gene assigned.
Subsystem: Lysine degradation

- L-Carnosine + H2O => Beta-Alanine + L-Histidine in the cytosol. Nalpha-(beta-alanyl)-L-histidine hydrolase IR, encoded by k141_88_32.
- Beta-Alanine + Pyruvate <=> L-Alanine + Malonate semialdehyde in the cytosol. B alanine pyruvate aminotransferase (EC 2.6.1.18), encoded by k141_87_50.
Subsystem: beta-Alanine metabolism

- L-Aspartate + H+ => L-Alanine + CO2 in the cytosol. Aspartate 4-decarboxylase (EC 4.1.1.12), encoded by k141_106_51.
Subsystem: Alanine, aspartate and glutamate metabolism

- Cellobiose + H2O => 2 D-Glucose in the periplasm. Beta glucosidase  periplasmic, encoded by k141_49_17.
Subsystem: Cell Envelope Biosynthesis, Cellulose Metabolism

- Choline + FAD => Betaine aldehyde + FADH2 in the cytosol. Choline dehydrogenase  FAD dependent (EC 1.1.99.1), encoded by k141_58_69.
Subsystem: Other function

- FAD + H2O + D-Methionine => 2-keto-4-methylthiobutyrate + FADH2 + Ammonium in the cytosol. D Amino acid dehydrogenase  D met, no gene assigned.
Subsystem: Alternate Carbon and Nitrogen source, D Amino acids Metabolism

- L-2,4-Diaminobutanoate + 2-Oxoglutarate + H+ <=> L-Aspartate 4-semialdehyde + L-Glutamate in the cytosol. DABA aminotransferase, no gene assigned.
Subsystem: Alternate Carbon and Nitrogen source, Ectoine Metabolism

- NADH + Orotate + H+ => (S)-Dihydroorotate + NAD+ in the cytosol. Dihydoorotic acid dehydrogenase (EC 1.3.1.14), encoded by k141_24_78.
Subsystem: Pyrimidine Biosynthesis

- 2,3-diketo-5-methylthio-1-phosphopentane + H2O => 1,2-Dihydroxy-5-(methylthio)pent-1-en-3-one + Phosphate in the cytosol. Enolase-phosphatase E1 (EC 3.1.3.77), no gene assigned.
Subsystem: Methionine Salvage

- FADH2 + Menaquinone 8 => FAD + Menaquinol 8 in the cytosol. Menaquinone:FAD oxidoreductase, encoded by k141_119_19 or (k141_119_19 and k141_119_20).
Subsystem: Energy Metabolism

- Formate + NAD+ => CO2 + NADH in the cytosol. Formate dehydrogenase (EC 1.2.1.2), encoded by k141_24_14 or k141_48_208.
Subsystem: Methane metabolism

- Flavin mononucleotide reduced C17H21N4O9P + Hexanesulfonate + O2 => FMN C17H19N4O9P + H2O + H+ + Hexanal + Sulfite in the cytosol. FMN dependent monooxygenase  hexanesulfonate, no gene assigned.
- Flavin mononucleotide reduced C17H21N4O9P + O2 + Taurine => Aminoacetaldehyde C2H5NO + FMN C17H19N4O9P + H2O + H+ + Sulfite in the cytosol. FMN dependent monooxygenase  taurine, no gene assigned.
Subsystem: Phosphate and sulfur

- Oxidized ferredoxin + Hydrogen => Reduced ferredoxin + 2 H+ in the cytosol. FNRR3, encoded by k141_62_83.
- 4.5 H+ [cytosol] + NADH [cytosol] + Ubiquinone-8 [cytosol] => 3.5 H+ [extracellular space] + NAD+ [cytosol] + Ubiquinol-8 [cytosol]. NADH dehydrogenase (ubiquinone-8 & 3.5 protons) (EC 1.6.5.3), encoded by k141_62_44.
Subsystem: Oxidoreduction of electron transfer metabolites

- Farnesyl diphosphate + Isopentenyl diphosphate => Geranylgeranyl diphosphate + Diphosphate in the cytosol. Farnesyltranstransferase (EC 2.5.1.29), encoded by k141_104_13 or k141_48_67 or k141_58_30.
- Acetoacetyl-CoA + Acetyl-CoA + H2O => CoA + H+ + Hydroxymethylglutaryl CoA in the cytosol. Hydroxymethylglutaryl CoA synthase (EC 2.3.3.10), no gene assigned.
Subsystem: Cholesterol metabolism

- Adenosyl cobinamide + GTP <=> Adenosyl cobinamide phosphate + GDP + H+ in the cytosol. GDOCBIK, encoded by k141_70_28.
Subsystem: Vitamin B12 and protoheme metabolism

- D-Glucarate [extracellular space] + H+ [extracellular space] => D-Glucarate [cytosol] + H+ [cytosol]. D-glucarate transport via proton symport, reversible, encoded by k141_48_203.
- 4-Aminobutanoate [cytosol] + L-Glutamate [extracellular space] <=> 4-Aminobutanoate [extracellular space] + L-Glutamate [cytosol]. 4-aminobutyrate/glutamate antiport, encoded by k141_155_57.
Subsystem: Putative Transporters

- Beta-1,3/1,4-glucan (Barley, n=4, Glc beta1->3,4 Glc) + 3 H2O => 4 D-Glucose in the cytosol. Glucan hydrolysis by beta-1,4- and beta-1,3 glucosidase, encoded by k141_49_17.
- Beta-1,3/1,4-glucan (Barley, n=6, Glc beta1->3,4 Glc) + 5 H2O => 6 D-Glucose in the cytosol. Glucan hydrolysis by beta-1,4- and beta-1,3 glucosidase, encoded by k141_49_17.
Subsystem: Glucan Metabolism

- Glyoxylate + H+ + NADH + Ammonium => Glycine + H2O + NAD+ in the cytosol. Gylcine dehydrogenase (deamidating), encoded by k141_89_34.
Subsystem: Photorespiration/Glyoxylate Degredation

- (R)-S-Lactoylglutathione <=> Reduced glutathione + Methylglyoxal in the cytosol. Glyoxalase I; Ni-dependent (EC 4.4.1.5), no gene assigned.
Subsystem: Calvin cycle/Pentose phosphate pathway

- 2 Reduced glutathione + Hydrogen peroxide => Oxidized glutathione + 2 H2O in the extracellular space. Glutathione peroxidase (EC 1.11.1.9), encoded by k141_133_44.
- 2 Reduced glutathione + Hydrogen peroxide => Oxidized glutathione + 2 H2O in the cytosol. Glutathione peridoxase (EC 1.11.1.9), encoded by k141_133_44 or k141_148_65.
Subsystem: Glutathione metabolism

- (3S)-3-Hydroxyadipyl-CoA => Hydrogen + 3-Oxoadipyl-CoA in the cytosol. 3-hydroxyadipyl-CoA dehydrogenase, encoded by k141_88_159.
Subsystem: Phenylacetyl-CoA pathway

- 2 H+ + Hydroxylamine + NADH <=> H2O + NAD+ + Ammonium in the cytosol. Hydroxylamine reductase (EC 1.7.1.10, 1.7.99.1), encoded by k141_38_28.
- Nitrate + Reduced thioredoxin => H2O + Nitrite + Oxidized thioredoxin in the cytosol. NTRARz, encoded by k141_148_65.
Subsystem: Nitrite metabolism

- All trans Hexaprenyl diphosphate + Isopentenyl diphosphate => All-trans-Heptaprenyl diphosphate + Diphosphate in the cytosol. Trans-hexaprenyltranstransferase (EC 2.5.1.-), encoded by k141_58_30.
Subsystem: Teichoic acid biosynthesis

- 2-Hydroxyhepta-2-4-dienedioate <=> 2-Oxohept-3-ene-1,7-dioate in the cytosol. 2-hydroxyhepta-2,4-diene-1,7-dioate isomerase, encoded by k141_97_21.
- 2-Oxohept-3-ene-1,7-dioate + H2O => 2,4-Dihydroxyhept-2-enedioate in the cytosol. 2-oxo-hept-3-ene-1,7-dioate hydratase (EC 4.2.1.-), no gene assigned.
Subsystem: Tyrosine metabolism

- Mercaptopyruvate + Sulfite => Pyruvate + Thiosulfate in the cytosol. 3-Mercaptopyruvate:Cyanide Sulfurtransferase, no gene assigned.
Subsystem: Sulfite metabolism

- Isocitrate + NAD+ <=> 2-Oxoglutarate + CO2 + NADH in the cytosol. Isocitrate dehydrogenase (NAD) (EC 1.1.1.286, 1.1.1.41), encoded by k141_48_46.
Subsystem: Citrate cycle (TCA cycle)

- (S)-2-Aceto-2-hydroxybutanoate => (R)-3-Hydroxy-3-methyl-2-oxopentanoate in the cytosol. Ketol-acid reductoisomerase, encoded by k141_166_97.
- (R)-3-Hydroxy-3-methyl-2-oxopentanoate + H+ + NADPH => (R)-2,3-Dihydroxy-3-methylpentanoate + NADP+ in the cytosol. Ketol-acid reductoisomerase, (R)-2,3-Dihydroxy-3-methylpentanoate forming, encoded by k141_166_97.
Subsystem: Amino acid metabolism: Valine, Leucine and Isoleucine biosynthesis

- Acetyl-CoA + 20 H+ + 7 Malonyl CoA + 14 NADPH => 7 CO2 + 8 CoA + 6 H2O + Hexadecanoate (n-C16:0) + 14 NADP+ in the cytosol. B-ketoacyl synthetase (palmitate, n-C16:0) (EC 2.3.1.41, 2.3.1.85), encoded by (k141_104_164 and k141_62_3) or (k141_104_164 and k141_155_153 and k141_62_56) or (k141_104_164 and k141_114_90 and k141_155_153 and k141_62_3 and k141_62_56).
Subsystem: Fatty acid elongation

- H+ [extracellular space] + Potassium [cytosol] => H+ [cytosol] + Potassium [extracellular space]. Potassium transport out via proton antiport, encoded by k141_48_245.
- Zinc [extracellular space] => Zinc [cytosol]. Cation Diffusion Facilitator (Cdf) Tcdb:2.A.4.2.3, encoded by k141_104_203 or k141_148_66 or k141_174_86 or k141_24_22.
Subsystem: Channel-type facilitator

- H2O + Laminaribiose => 2 D-Glucose in the cytosol. Laminaribiase, encoded by k141_49_17.
Subsystem: Laminarine Metabolism

- ATP + (R)-3-Hydroxybutanoate + 2 L-Lysine + 2 NADP+ + 3.5 O2 + Octanoyl-CoA (n-C8:0CoA) + Salicylate + L-Serine => ADP + Carboxymycobactin T (R=8 carbon, final carbon is carboxyl group) + CO2 + CoA + 5 H2O + 2 H+ + 2 NADPH + Phosphate in the cytosol. MCBTS3, encoded by k141_155_153.
Subsystem: Membrane Metabolism

- H+ + NADPH + 0.5 O2 => H2O + NADP+ in the cytosol. Mehler reaction (EC 1.6.3.2), encoded by k141_48_13.
Subsystem: Photosynthesis

- 2-C-methyl-D-erythritol 4-phosphate + CTP + H+ => 4-(cytidine 5'-diphospho)-2-C-methyl-D-erythritol + Diphosphate in the cytosol. 2-C-methyl-D-erythritol 4-phosphate cytidylyltransferase, encoded by k141_99_15.
Subsystem: Cofactor and Prosthetic Group Biosynthesis, Terpenoid backbone biosynthesis

- H2O + 1D-myo-Inositol 1-phosphate => Myo-Inositol + Phosphate in the cytosol. Myo-inositol 1-phosphatase, encoded by k141_24_94.
- Phosphoenolpyruvate + UDP-N-acetyl-D-glucosamine => Phosphate + UDP-N-acetyl-3-O-(1-carboxyvinyl)-D-glucosamine in the cytosol. UDP-N-acetylglucosamine 1-carboxyvinyltransferase, encoded by k141_97_32.
Subsystem: Cell Wall/Membrane/Envelope Metabolism

- CoA + Malonate semialdehyde + NAD+ => Acetyl-CoA + CO2 + NADH in the cytosol. Methylmalonate-semialdehyde dehydrogenase (malonic semialdehyde) (EC 1.2.1.18, 1.2.1.27), encoded by k141_102_31.
Subsystem: Inositol Metabolism

- D-Mannitol + NAD+ => D-Fructose + H+ + NADH in the cytosol. Mannitol dehydrogenase (fructose) (EC 1.1.1.11, 1.1.1.67), no gene assigned.
- D-Mannitol + NAD+ <=> H+ + D-Mannose + NADH in the cytosol. Mannitol dehydrogenase (EC 1.1.1.255), no gene assigned.
Subsystem: Mannitol Metabolism

- 2 H+ + 5,10-Methylenetetrahydrofolate + NADPH => 5-Methyltetrahydrofolate + NADP+ in the cytosol. 5, 10 methylenetetrahydrofolate reductase NADPH (EC 1.5.1.20), encoded by k141_152_7 or k141_166_66.
Subsystem: Cofactor biosynthesis: Folate biosynthesis

- 3 H+ [cytosol] + Menaquinone 6 [cytosol] + NADPH [cytosol] => 2 H+ [extracellular space] + Menaquinol 6 [cytosol] + NADP+ [cytosol]. NDH 1, encoded by k141_48_238 and k141_48_239 and k141_48_240 and k141_48_241 and k141_48_245 and k141_48_247.
Subsystem: Respiratory chain

- H+ + Ammonia <=> Ammonium in the cytosol. Ammomnium proton dissociation, spontaneous (no gene).
Subsystem: Other

- ATP + H2O => ADP + H+ + Phosphate in the cytosol. Nucleoside-triphosphatase (ATP) (EC 3.6.1.15, 3.6.1.3, 3.6.1.5, 3.6.1.8, 3.6.3.1, 3.6.3.10, 3.6.3.11, 3.6.3.12, 3.6.3.14, 3.6.3.15, 3.6.3.16, 3.6.3.17, 3.6.3.18, 3.6.3.19, 3.6.3.2, 3.6.3.20, 3.6.3.21, 3.6.3.22, 3.6.3.23, 3.6.3.24, 3.6.3.25, 3.6.3.26, 3.6.3.27, 3.6.3.28, 3.6.3.29, 3.6.3.3, 3.6.3.30, 3.6.3.31, 3.6.3.32, 3.6.3.33, 3.6.3.34, 3.6.3.35, 3.6.3.36, 3.6.3.37, 3.6.3.38, 3.6.3.39, 3.6.3.4, 3.6.3.40, 3.6.3.41, 3.6.3.42, 3.6.3.43, 3.6.3.44, 3.6.3.46, 3.6.3.47, 3.6.3.48, 3.6.3.49, 3.6.3.5, 3.6.3.50, 3.6.3.51, 3.6.3.52, 3.6.3.53, 3.6.3.54, 3.6.3.6, 3.6.3.7, 3.6.3.8, 3.6.3.9, 3.6.4.1, 3.6.4.10, 3.6.4.11, 3.6.4.12, 3.6.4.13, 3.6.4.2, 3.6.4.3, 3.6.4.4, 3.6.4.5, 3.6.4.6, 3.6.4.7, 3.6.4.8, 3.6.4.9), encoded by k141_48_138 or k141_88_45.
- ATP + H2O => ADP + H+ + Phosphate in the cytosol. ATP maintenance requirement (EC 3.6.1.15, 3.6.1.3, 3.6.1.5), no gene assigned.
Subsystem: Biomass and maintenance functions

- Dihydrosirohydrochlorin + NADP+ => H+ + NADPH + Sirohydrochlorin in the cytosol. PC2DHG, encoded by k141_152_22.
Subsystem: Porphyrin and chlorophyll metabolism

- CoA + FMN C17H19N4O9P + H+ + Pyruvate => Acetyl-CoA + CO2 + Reduced FMN in the cytosol. PDH2, no gene assigned.
Subsystem: Glycolysis

- H+ + Lipoamide + Pyruvate => S-Acetyldihydrolipoamide + CO2 in the cytosol. Pyruvate dehydrogenase (lipoamide) (EC 1.2.4.1), no gene assigned.
- S-Acetyldihydrolipoamide + CoA <=> Acetyl-CoA + Dihydrolipoamide in the cytosol. Pyruvate dehydrogenase (dihydrolipoamide) reversible (EC 2.3.1.12, 2.3.1.168), no gene assigned.
Subsystem: Gluconeogenesis

- Pyridoxamine + Pyruvate <=> L-Alanine + Pyridoxal in the cytosol. Pyridoxamine-pyruvic transaminase, no gene assigned.
Subsystem: Vitamin B6 metabolism

- H2O + O2 + Phenethylamine => Hydrogen peroxide + Ammonium + Phenylacetaldehyde in the cytosol. Phenethylamine oxidase (EC 1.4.3.21, 1.4.3.22, 1.4.3.4, 1.4.3.6), no gene assigned.
Subsystem: Phenylalanine metabolism

- Phenylethyl alcohol + Pyrroloquinoline-quinone + H+ => Phenylacetaldehyde + Reduced pyrroloquinoline-quinone in the periplasm. PhenylethylalcoholPQQ oxidoreductase, encoded by k141_62_42.
Subsystem: Aromatic Compounds Degradation, Phenylacetyl CoA Catabolom

- L 1 Pyrroline 3 hydroxy 5 carboxylate + H2O + H+ <=> L 4 Hydroxyglutamate semialdehyde in the cytosol. PHCHGS, no gene assigned.
Subsystem: Glyoxylate Biosynthesis

- 47 GDP + Polyphosphate 50 => 47 GTP + Inorganic triphosphate in the cytosol. Polyphosphate utilization  GDP dependent, encoded by k141_38_37.
- 47 ATP + Inorganic triphosphate <=> 47 ADP + Polyphosphate 50 in the cytosol. Polyphosphate kinase  PolyP synthesis, encoded by k141_38_37.
Subsystem: Inorganic polyphosphates metabolism

- D-4'-Phosphopantothenate + ATP + L-Cysteine => N-((R)-4-Phosphopantothenoyl)-L-cysteine + AMP + H+ + Diphosphate in the cytosol. 4'-Phosphopantothenate:L-cysteine ligase (EC 6.3.2.5), encoded by k141_126_66.
Subsystem: CoA Biosynthesis

- Alpha-D-Ribose 5-phosphate + Uracil => H2O + Pseudouridine 5 phosphate in the cytosol. Pseudouridylate synthase, encoded by k141_99_86.
Subsystem: Translation

- 2 H+ + 2 Superoxide anion => Hydrogen peroxide + O2 in the cytosol. Superoxide dismutase (EC 1.15.1.1), encoded by k141_81_29.
Subsystem: ROS Detoxification

- D-Fructose 6-phosphate + UDPglucose => H+ + Sucrose 6-phosphate + UDP in the cytosol. Sucrose phosphate synthase (EC 2.4.1.14), encoded by k141_155_145.
Subsystem: Glycogen and sucrose metabolism

- Fumarate [extracellular space] + Succinate [cytosol] <=> Fumarate [cytosol] + Succinate [extracellular space]. Succinate:fumarate antiporter, encoded by k141_87_61.
Subsystem: FUM transport

- L-Cysteine + 1-deoxy-D-xylulose + L-Tyrosine => 4-Hydroxy-benzyl alcohol + 4-Methyl-5-(2-hydroxyethyl)-thiazole + CO2 + H2O + 2 H+ + Ammonium + Pyruvate in the cytosol. THZSN, encoded by k141_81_21.
Subsystem: Thiamin Biosynthesis

- H2O + UDP-N-acetyl-D-glucosamine <=> N-Acetyl-D-mannosamine + H+ + UDP in the cytosol. UDP-N-acetyl-D-glucosamine 2-epimerase (Hydrolysis) (EC 3.2.1.183, 5.1.3.14, 5.1.3.7), encoded by k141_129_20 or k141_155_86 or k141_88_91.
- UDP-N-acetyl-D-glucosamine <=> UDP-N-acetyl-D-galactosamine in the cytosol. UDP-N-acetylglucosamine 4-epimerase (EC 5.1.3.2, 5.1.3.7), encoded by k141_155_39 or k141_88_91.
Subsystem: Aminosugar metabolism